Pathway: Biotin metabolism - Brucella suis ZW046
KEGG pathway bsg00780
Organism: Brucella suis ZW046 (Prokaryotes > Bacteria > Alphaproteobacteria > Brucella)
Genes are placed on KEGG's reference pathway by orthology. The organism may not use every step.
Class: Metabolism > Metabolism of cofactors and vitamins

Biotin biosynthesis, pimeloyl-ACP/CoA => biotin (module M00123, complete in this genome)
Step 1: Pimeloyl-[acyl-carrier protein] => 8-Amino-7-oxononanoate. Pimeloyl-[acyl-carrier protein] + L-Alanine <=> 8-Amino-7-oxononanoate + Acyl-carrier protein + CO2 (R10124, EC 2.3.1.47). Catalysed by 8-amino-7-oxononanoate synthase: IY72_13075.
Step 2: New starting compound: Pimeloyl-CoA => 8-Amino-7-oxononanoate. Pimeloyl-CoA + L-Alanine <=> 8-Amino-7-oxononanoate + CoA + CO2 (R03210, EC 2.3.1.47). Catalysed by 8-amino-7-oxononanoate synthase: IY72_13075.
Step 3: 8-Amino-7-oxononanoate => 7,8-Diaminononanoate. S-Adenosyl-L-methionine + 8-Amino-7-oxononanoate <=> S-Adenosyl-4-methylthio-2-oxobutanoate + 7,8-Diaminononanoate (R03231, EC 2.6.1.62). Catalysed by adenosylmethionine---8-amino-7-oxononanoate aminotransferase: IY72_13065.
Step 4: 7,8-Diaminononanoate => Dethiobiotin. ATP + 7,8-Diaminononanoate + CO2 <=> ADP + Orthophosphate + Dethiobiotin (R03182, EC 6.3.3.3). Catalysed by dethiobiotin synthetase: IY72_13070.
Step 5: Dethiobiotin => Biotin. Dethiobiotin + Sulfur donor + 2 S-Adenosyl-L-methionine + 2 e- + 2 H+ <=> Biotin + 2 L-Methionine + 2 5'-Deoxyadenosine (R01078, EC 2.8.1.6). Catalysed by biotin synthase: IY72_13080.

Pimeloyl-ACP biosynthesis, BioC-BioH pathway, malonyl-ACP => pimeloyl-ACP (module M00572, partly present)
Step 1: Malonyl-[acyl-carrier protein] => Malonyl-[acp] methyl ester. Reaction R09543. No gene is listed for this step.
Step 2: Malonyl-[acp] methyl ester => 3-Ketoglutaryl-[acp] methyl ester. Malonyl-[acp] methyl ester + Malonyl-[acyl-carrier protein] <=> 3-Ketoglutaryl-[acp] methyl ester + CO2 + Acyl-carrier protein (R10115, EC 2.3.1.179, 2.3.1.41). Catalysed by 3-oxoacyl-[acyl-carrier-protein] synthase I: IY72_10675; 3-oxoacyl-[acyl-carrier-protein] synthase II: IY72_03985, IY72_03990, IY72_02075.
Step 3: 3-Ketoglutaryl-[acp] methyl ester => 3-Hydroxyglutaryl-[acp] methyl ester. 3-Ketoglutaryl-[acp] methyl ester + NADPH + H+ <=> 3-Hydroxyglutaryl-[acp] methyl ester + NADP+ (R10116, EC 1.1.1.100). Catalysed by 3-oxoacyl-[acyl-carrier protein] reductase: fabG (IY72_14845), IY72_02065, IY72_12590, IY72_17175, fabG (IY72_16015), IY72_10060.
Step 4: 3-Hydroxyglutaryl-[acp] methyl ester => Enoylglutaryl-[acp] methyl ester. 3-Hydroxyglutaryl-[acp] methyl ester <=> Enoylglutaryl-[acp] methyl ester + H2O (R10117, EC 4.2.1.59). Catalysed by 3-hydroxyacyl-[acyl-carrier-protein] dehydratase: IY72_05460.
Step 5: Enoylglutaryl-[acp] methyl ester => Glutaryl-[acp] methyl ester. Enoylglutaryl-[acp] methyl ester + NADPH + H+ <=> Glutaryl-[acp] methyl ester + NADP+ (R10118, EC 1.3.1.10). Catalysed by enoyl-[acyl-carrier protein] reductase I: IY72_10670, IY72_01880.
Step 6: Glutaryl-[acp] methyl ester => 3-Ketopimeloyl-[acp] methyl ester. Glutaryl-[acp] methyl ester + Malonyl-[acyl-carrier protein] <=> 3-Ketopimeloyl-[acp] methyl ester + CO2 + Acyl-carrier protein (R10119, EC 2.3.1.179, 2.3.1.41). Catalysed by 3-oxoacyl-[acyl-carrier-protein] synthase I: IY72_10675; 3-oxoacyl-[acyl-carrier-protein] synthase II: IY72_03985, IY72_03990, IY72_02075.
Step 7: 3-Ketopimeloyl-[acp] methyl ester => 3-Hydroxypimeloyl-[acp] methyl ester. 3-Ketopimeloyl-[acp] methyl ester + NADPH + H+ <=> 3-Hydroxypimeloyl-[acp] methyl ester + NADP+ (R10120, EC 1.1.1.100). Catalysed by 3-oxoacyl-[acyl-carrier protein] reductase: fabG, IY72_02065, IY72_12590, IY72_17175, IY72_10060.
Step 8: 3-Hydroxypimeloyl-[acp] methyl ester => Enoylpimeloyl-[acp] methyl ester. 3-Hydroxypimeloyl-[acp] methyl ester <=> Enoylpimeloyl-[acp] methyl ester + H2O (R10121, EC 4.2.1.59). Catalysed by 3-hydroxyacyl-[acyl-carrier-protein] dehydratase: IY72_05460.
Step 9: Enoylpimeloyl-[acp] methyl ester => Pimeloyl-[acyl-carrier protein] methyl ester. Enoylpimeloyl-[acp] methyl ester + NADPH + H+ <=> Pimeloyl-[acyl-carrier protein] methyl ester + NADP+ (R10122, EC 1.3.1.10). Catalysed by enoyl-[acyl-carrier protein] reductase I: IY72_10670, IY72_01880.
Step 10: Pimeloyl-[acyl-carrier protein] methyl ester => Pimeloyl-[acyl-carrier protein]. Reaction R09725. No gene is listed for this step.

Further reactions
  8-Amino-7-(carboxyamino)nonanoate => Dethiobiotin. 8-Amino-7-(carboxyamino)nonanoate + ATP <=> Dethiobiotin + ADP + Orthophosphate (R12934, EC 6.3.3.3). Catalysed by dethiobiotin synthetase: IY72_13070.
  Biotin => Biotinyl-5'-AMP. ATP + Biotin <=> Diphosphate + Biotinyl-5'-AMP (R01074, EC 6.3.4.15). Catalysed by BirA family transcriptional regulator, biotin operon repressor / biotin---[acetyl-CoA-carboxylase] ligase: IY72_03820.
  Biotinyl-5'-AMP => Holo-[carboxylase]. Biotinyl-5'-AMP + Apo-[carboxylase] <=> AMP + Holo-[carboxylase] (R05145, EC 6.3.4.15). Catalysed by BirA family transcriptional regulator, biotin operon repressor / biotin---[acetyl-CoA-carboxylase] ligase: IY72_03820.

Modules complete in this genome
  Biotin biosynthesis, pimeloyl-ACP/CoA => biotin (M00123)
